fatty acid beta-oxidation I in an organism or community that the file does not name
Subsystem of ecoli_k12-draft (kshitijtandon/fisabio-gapseq-workshop), a genome-scale metabolic model of an organism or community that the file does not name. It holds 67 reactions and 10 genes.

1. Succinyl-CoA:acetyl-CoA C-acyltransferase (rxn00598_c0), EC 2.3.1.16
   CoA + 3-Oxoadipyl-CoA => Acetyl-CoA + Succinyl-CoA  (cytosol)
   Genes: NP_415915.1 or NP_416728.1 or NP_416844.1 or NP_417321.2 or YP_026272.1
   KEGG R00829; MetaNetX MNXR94967

2. acetyl-CoA:propanoyl-CoA 2-C-acetyltransferase (rxn00676_c0), EC 2.3.1.16
   Acetyl-CoA + Propionyl-CoA <=> CoA + 2-Methylacetoacetyl-CoA  (cytosol)
   Genes: NP_415915.1 or NP_416728.1 or NP_416844.1 or NP_417321.2 or YP_026272.1
   KEGG R00927; MetaNetX MNXR95195

3. butanoyl-CoA:acetyl-CoA C-butanoyltransferase (rxn00874_c0), EC 2.3.1.16, 2.3.1.9
   Acetyl-CoA + Butyryl-CoA <=> CoA + 3-Oxohexanoyl-CoA  (cytosol)
   Genes: NP_415915.1 or NP_416728.1 or NP_416844.1 or NP_417321.2 or YP_026272.1
   KEGG R01177; MetaNetX MNXR95196

4. (S)-Hydroxyhexanoyl-CoA:NAD+ oxidoreductase (rxn03249_c0), EC 1.1.1.35
   NAD + (S)-Hydroxyhexanoyl-CoA <=> H+ + NADH + 3-Oxohexanoyl-CoA  (cytosol)
   Genes: NP_415913.1 and (NP_416843.1 or NP_418288.1)
   KEGG R04748; MetaNetX MNXR100543

5. Octanoyl-CoA:acetyl-CoA C-acyltransferase (rxn02680_c0), EC 2.3.1.16
   Acetyl-CoA + Octanoyl-CoA <=> CoA + 3-Oxodecanoyl-CoA  (cytosol)
   Genes: NP_415915.1 or NP_416728.1 or NP_416844.1 or NP_417321.2 or YP_026272.1
   KEGG R03778; MetaNetX MNXR95198

6. (S)-Hydroxydecanoyl-CoA:NAD+ oxidoreductase (rxn03244_c0), EC 1.1.1.35
   NAD + (S)-Hydroxydecanoyl-CoA <=> H+ + NADH + 3-Oxodecanoyl-CoA  (cytosol)
   Genes: NP_415913.1 and (NP_416843.1 or NP_418288.1)
   KEGG R04743; MetaNetX MNXR100545

7. myristoyl-CoA:acetylCoA C-myristoyltransferase (rxn02804_c0), EC 2.3.1.16
   Acetyl-CoA + Myristoyl-CoA <=> CoA + 3-Oxopalmitoyl-CoA  (cytosol)
   Genes: NP_415915.1 or NP_416728.1 or NP_416844.1 or NP_417321.2 or YP_026272.1
   KEGG R03991; MetaNetX MNXR95203

8. (S)-3-Hydroxyhexadecanoyl-CoA:NAD+ oxidoreductase (rxn03239_c0), EC 1.1.1.35
   NAD + (S)-3-Hydroxyhexadecanoyl-CoA <=> H+ + NADH + 3-Oxopalmitoyl-CoA  (cytosol)
   Genes: NP_415913.1 and (NP_416843.1 or NP_418288.1)
   KEGG R04737; MetaNetX MNXR100548

9. Decanoyl-CoA:acetyl-CoA C-acyltransferase (rxn03243_c0), EC 2.3.1.16
   Acetyl-CoA + Decanoyl-CoA <=> CoA + 3-Oxododecanoyl-CoA  (cytosol)
   Genes: NP_415915.1 or NP_416728.1 or NP_416844.1 or NP_417321.2 or YP_026272.1
   KEGG R04742; MetaNetX MNXR95200

10. (S)-3-Hydroxydodecanoyl-CoA:NAD+ oxidoreductase (rxn03242_c0), EC 1.1.1.35
   NAD + (S)-3-Hydroxydodecanoyl-CoA <=> H+ + NADH + 3-Oxododecanoyl-CoA  (cytosol)
   Genes: NP_415913.1 and (NP_416843.1 or NP_418288.1)
   KEGG R04741; MetaNetX MNXR100546

11. Hexanoyl-CoA:acetyl-CoA C-acyltransferase (rxn03248_c0), EC 2.3.1.16
   Acetyl-CoA + Hexanoyl-CoA <=> CoA + 3-Oxooctanoyl-CoA  (cytosol)
   Genes: NP_415915.1 or NP_416728.1 or NP_416844.1 or NP_417321.2 or YP_026272.1
   KEGG R04747; MetaNetX MNXR109092

12. (S)-Hydroxyoctanoyl-CoA:NAD+ oxidoreductase (rxn03246_c0), EC 1.1.1.35
   NAD + (S)-Hydroxyoctanoyl-CoA <=> H+ + NADH + 3-Oxooctanoyl-CoA  (cytosol)
   Genes: NP_415913.1 and (NP_416843.1 or NP_418288.1)
   KEGG R04745; MetaNetX MNXR100544

13. rxn03796 (rxn03796_c0), EC 2.3.1.16
   CoA + Benzoyl acetyl-CoA <=> H+ + Acetyl-CoA + Benzoyl-CoA  (cytosol)
   Genes: NP_415915.1 or NP_416728.1 or NP_416844.1 or NP_417321.2 or YP_026272.1
   KEGG R05506; MetaNetX MNXR109642

14. Acyl-CoA:acetyl-CoA C-acyltransferase (rxn05831_c0), EC 2.3.1.16
   Acetyl-CoA + Acyl-CoA <=> CoA + 3-Oxoacyl-CoA  (cytosol)
   Genes: NP_415915.1 or NP_416728.1 or NP_416844.1 or NP_417321.2 or YP_026272.1
   KEGG R00391; MetaNetX MNXR100928

15. (3S)-3-Hydroxyacyl-CoA:NAD+ oxidoreductase (rxn06037_c0), EC 1.1.1.35
   NAD + (S)-3-Hydroxyacyl-CoA <=> H+ + NADH + 3-Oxoacyl-CoA  (cytosol)
   Genes: NP_415913.1 and (NP_416843.1 or NP_418288.1)
   KEGG R01778; MetaNetX MNXR100551

16. Lauroyl-CoA:acetyl-CoA C-acyltransferase (rxn06510_c0), EC 2.3.1.16
   Acetyl-CoA + Lauroyl-CoA <=> CoA + 3-Oxotetradecanoyl-CoA  (cytosol)
   Genes: NP_415915.1 or NP_416728.1 or NP_416844.1 or NP_417321.2 or YP_026272.1
   KEGG R03858; MetaNetX MNXR95201

17. (S)-3-Hydroxytetradecanoyl-CoA:NAD+ oxidoreductase (rxn06777_c0), EC 1.1.1.35
   H+ + NADH + 3-Oxotetradecanoyl-CoA => NAD + (S)-3-Hydroxytetradecanoyl-CoA  (cytosol)
   Genes: NP_415913.1 and (NP_416843.1 or NP_418288.1)
   KEGG R04739; MetaNetX MNXR100547

18. (S)-3-Hydroxytetradecanoyl-CoA hydro-lyase (rxn03241_c0), EC 4.2.1.17
   (S)-3-Hydroxytetradecanoyl-CoA <=> H2O + (2E)-Tetradecenoyl-CoA  (cytosol)
   Genes: (NP_415911.1 or NP_415912.1) and (NP_416843.1 or NP_418288.1)
   KEGG R04740; MetaNetX MNXR97891

19. rxn07681 (rxn07681_c0), EC 2.3.1.16
   Acetyl-CoA + OPC6-CoA <=> CoA + 3-Oxo-OPC8-CoA  (cytosol)
   Genes: NP_415915.1 or NP_416728.1 or NP_416844.1 or NP_417321.2 or YP_026272.1
   KEGG R07891; MetaNetX MNXR111474

20. rxn07680 (rxn07680_c0), EC 1.1.1.35
   NAD + 3-Hydroxy-OPC8-CoA <=> H+ + NADH + 3-Oxo-OPC8-CoA  (cytosol)
   Genes: NP_415913.1 and (NP_416843.1 or NP_418288.1)
   KEGG R07890; MetaNetX MNXR111473

21. rxn07685 (rxn07685_c0), EC 2.3.1.16
   Acetyl-CoA + OPC4-CoA <=> CoA + 3-Oxo-OPC6-CoA  (cytosol)
   Genes: NP_415915.1 or NP_416728.1 or NP_416844.1 or NP_417321.2 or YP_026272.1
   KEGG R07895; MetaNetX MNXR111478

22. rxn07684 (rxn07684_c0), EC 1.1.1.35
   NAD + 3-Hydroxy-OPC6-CoA <=> H+ + NADH + 3-Oxo-OPC6-CoA  (cytosol)
   Genes: NP_415913.1 and (NP_416843.1 or NP_418288.1)
   KEGG R07894; MetaNetX MNXR111477

23. rxn07689 (rxn07689_c0), EC 2.3.1.16
   Acetyl-CoA + (+)-7-Isojasmonic acid CoA <=> CoA + 3-Oxo-OPC4-CoA  (cytosol)
   Genes: NP_415915.1 or NP_416728.1 or NP_416844.1 or NP_417321.2 or YP_026272.1
   KEGG R07899; MetaNetX MNXR111482

24. rxn07688 (rxn07688_c0), EC 1.1.1.35
   NAD + 3-Hydroxy-OPC4-CoA <=> H+ + NADH + 3-Oxo-OPC4-CoA  (cytosol)
   Genes: NP_415913.1 and (NP_416843.1 or NP_418288.1)
   KEGG R07898; MetaNetX MNXR111481

25. rxn07727 (rxn07727_c0), EC 2.3.1.16
   Acetyl-CoA + (4Z,7Z,10Z,13Z,16Z,19Z)-Docosahexaenoyl-CoA <=> CoA + (6Z,9Z,12Z,15Z,18Z,21Z)-3-Oxotetracosahexa-6,9,12,15,18,21-enoyl-CoA  (cytosol)
   Genes: NP_415915.1 or NP_416728.1 or NP_416844.1 or NP_417321.2 or YP_026272.1
   KEGG R07937; MetaNetX MNXR111520

26. rxn07743 (rxn07743_c0), EC 2.3.1.16
   Acetyl-CoA + (4Z,7Z,10Z,13Z,16Z)-Docosapentaenoyl-CoA <=> CoA + (6Z,9Z,12Z,15Z,18Z)-3-Oxotetracosapenta-6,9,12,15,18-enoyl-CoA  (cytosol)
   Genes: NP_415915.1 or NP_416728.1 or NP_416844.1 or NP_417321.2 or YP_026272.1
   KEGG R07953; MetaNetX MNXR111536

27. 7-methyl-3-oxo-6-octenoyl-CoA:acetyl-CoA C-acyltransferase (rxn07880_c0), EC 2.3.1.16
   CoA + 7-Methyl-3-oxo-6-octenoyl-CoA <=> Acetyl-CoA + 5-Methylhex-4-enoyl-CoA  (cytosol)
   Genes: NP_415915.1 or NP_416728.1 or NP_416844.1 or NP_417321.2 or YP_026272.1
   KEGG R08091; MetaNetX MNXR111670

28. 3-methylcrotonyl-CoA:acetyl-CoA C-acyltransferase (rxn07884_c0), EC 2.3.1.16
   CoA + 5-Methyl-3-oxo-4-hexenoyl-CoA <=> H+ + Acetyl-CoA + Dimethylacryloyl-CoA  (cytosol)
   Genes: NP_415915.1 or NP_416728.1 or NP_416844.1 or NP_417321.2 or YP_026272.1
   KEGG R08095; MetaNetX MNXR111674

29. 3-Hydroxyisopentyl-CoA hydro-lyase (rxn02888_c0), EC 4.2.1.17
   3-Hydroxyisovaleryl-CoA <=> H2O + H+ + Dimethylacryloyl-CoA  (cytosol)
   Genes: (NP_415911.1 or NP_415912.1) and (NP_416843.1 or NP_418288.1)
   KEGG R04137; MetaNetX MNXR97882

30. (S)-3-Hydroxybutanoyl-CoA:NAD+ oxidoreductase (rxn01451_c0), EC 1.1.1.35
   NAD + (S)-3-Hydroxybutyryl-CoA <=> H+ + NADH + Acetoacetyl-CoA  (cytosol)
   Genes: NP_415913.1 and (NP_416843.1 or NP_418288.1)
   KEGG R01975; MetaNetX MNXR100541

31. 3-Hydroxypropionyl-CoA hydro-lyase (rxn02181_c0), EC 4.2.1.17
   3-Hydroxypropanoyl-CoA <=> H2O + Acrylyl-CoA  (cytosol)
   Genes: (NP_415911.1 or NP_415912.1) and (NP_416843.1 or NP_418288.1)
   KEGG R03045; MetaNetX MNXR100691

32. (S)-3-Hydroxybutanoyl-CoA 3-epimerase (rxn02345_c0), EC 5.1.2.3
   (S)-3-Hydroxybutyryl-CoA <=> (R)-3-Hydroxybutanoyl-CoA  (cytosol)
   Genes: NP_416843.1 or NP_418288.1
   KEGG R03276; MetaNetX MNXR108069

33. 3-cis-Dodecenoyl-CoA delta3-cis-delta2-trans-isomerase (rxn02869_c0), EC 5.3.3.8
   (3Z)-Dodecenoyl-CoA <=> H+ + (2E)-Dodecenoyl-CoA  (cytosol)
   Genes: NP_416843.1 or NP_418288.1
   KEGG R04100; MetaNetX MNXR108657

34. (S)-3-Hydroxydodecanoyl-CoA hydro-lyase (rxn02911_c0), EC 4.2.1.17
   (S)-3-Hydroxydodecanoyl-CoA <=> H2O + (2E)-Dodecenoyl-CoA  (cytosol)
   Genes: (NP_415911.1 or NP_415912.1) and (NP_416843.1 or NP_418288.1)
   KEGG R04170; MetaNetX MNXR97890

35. (2S,3S)-3-Hydroxy-2-methylbutanoyl-CoA hydro-liase (rxn02934_c0), EC 4.2.1.17
   2-methyl-3-hydroxy-butyryl-CoA <=> H2O + Tiglyl-CoA  (cytosol)
   Genes: (NP_415911.1 or NP_415912.1) and (NP_416843.1 or NP_418288.1)
   KEGG R04204; MetaNetX MNXR97894

36. Enoyl-CoA-hydratase-1 (rxn13450_c0), EC 4.2.1.17
   H2O + H+ + Tiglyl-CoA <=> 3-Hydroxy-2-methyl-butyryl-CoA  (cytosol)
   Genes: (NP_415911.1 or NP_415912.1) and (NP_416843.1 or NP_418288.1)

37. (S)-3-Hydroxyisobutyryl-CoA hydro-lyase (rxn02949_c0), EC 4.2.1.17
   H2O + Methacrylyl-CoA <=> (S)-3-Hydroxyisobutyryl-CoA  (cytosol)
   Genes: (NP_415911.1 or NP_415912.1) and (NP_416843.1 or NP_418288.1)
   MetaNetX MNXR97885

38. (S)-3-Hydroxyhexadecanoyl-CoA hydro-lyase (rxn03240_c0), EC 4.2.1.17
   (S)-3-Hydroxyhexadecanoyl-CoA <=> H2O + (2E)-Hexadecenoyl-CoA  (cytosol)
   Genes: (NP_415911.1 or NP_415912.1) and (NP_416843.1 or NP_418288.1)
   KEGG R04738; MetaNetX MNXR97892

39. (S)-Hydroxydecanoyl-CoA hydro-lyase (rxn03245_c0), EC 4.2.1.17
   (S)-Hydroxydecanoyl-CoA <=> H2O + (2E)-Decenoyl-CoA  (cytosol)
   Genes: (NP_415911.1 or NP_415912.1) and (NP_416843.1 or NP_418288.1)
   KEGG R04744; MetaNetX MNXR97889

40. (S)-Hydroxyoctanoyl-CoA hydro-lyase (rxn03247_c0), EC 4.2.1.17
   (S)-Hydroxyoctanoyl-CoA <=> H2O + (2E)-Octenoyl-CoA  (cytosol)
   Genes: (NP_415911.1 or NP_415912.1) and (NP_416843.1 or NP_418288.1)
   KEGG R04746; MetaNetX MNXR97888

41. (S)-Hydroxyhexanoyl-CoA hydro-lyase (rxn03250_c0), EC 4.2.1.17
   (S)-Hydroxyhexanoyl-CoA <=> H2O + (2E)-Hexenoyl-CoA  (cytosol)
   Genes: (NP_415911.1 or NP_415912.1) and (NP_416843.1 or NP_418288.1)
   KEGG R04749; MetaNetX MNXR97886

42. cis,cis-3,6-Dodecadienoyl-CoA delta3-cis-delta2-trans-isomerase (rxn03254_c0), EC 5.3.3.8
   cis,cis-3,6-Dodecadienoyl-CoA <=> trans,cis-Lauro-2,6-dienoyl-CoA  (cytosol)
   Genes: NP_416843.1 or NP_418288.1
   KEGG R04756; MetaNetX MNXR109096

43. 3alpha,7alpha,24-trihydroxy-5beta-cholestanoyl-CoA:NAD+ oxidoreductase (rxn03287_c0), EC 1.1.1.35
   NAD + 3alpha,7alpha,24-Trihydroxy-5beta-cholestanoyl-CoA <=> H+ + NADH + 3alpha,7alpha-Dihydroxy-5beta-24-oxocholestanoyl-CoA  (cytosol)
   Genes: NP_415913.1 and (NP_416843.1 or NP_418288.1)
   KEGG R04810; MetaNetX MNXR109134

44. acetyl-CoA C-acyltransferase, putative / 3-ketoacyl-CoA thiolase, putative (rxn03288_c0), EC 2.3.1.16
   CoA + 3alpha,7alpha-Dihydroxy-5beta-24-oxocholestanoyl-CoA => Propionyl-CoA + Chenodeoxyglycocholoyl-CoA  (cytosol)
   Genes: NP_415915.1 or NP_416728.1 or NP_416844.1 or NP_417321.2 or YP_026272.1

45. 3alpha,7alpha,12alpha,24-tetrahydroxy-5beta-cholestanoyl-CoA:NAD+ oxidoreductase (rxn03289_c0), EC 1.1.1.35
   NAD + 3alpha,7alpha,12alpha,24-Tetrahydroxy-5beta-cholestanoyl-CoA <=> H+ + NADH + 3alpha,7alpha,12alpha-Trihydroxy-5beta-24-oxocholestanoyl-CoA  (cytosol)
   Genes: NP_415913.1 and (NP_416843.1 or NP_418288.1)
   KEGG R04812; MetaNetX MNXR109136

46. 3alpha,7alpha,12alpha,24-tetrahydroxy-5beta-cholestanoyl-CoA:NAD+ oxidoreductase (rxn15495_c0), EC 1.1.1.35
   NAD + (24R,25R)-3alpha,7alpha,12alpha,24-Tetrahydroxy-5beta-cholestan-26- oyl-CoA <=> H+ + NADH + 3alpha,7alpha,12alpha-Trihydroxy-5beta-24-oxocholestanoyl-CoA  (cytosol)
   Genes: NP_415913.1 and (NP_416843.1 or NP_418288.1)

47. (3S)-3-Hydroxyacyl-CoA:NAD+ oxidoreductase (rxn03860_c0), EC 1.1.1.35
   NAD + (Hydroxymethylphenyl)succinyl-CoA <=> H+ + NADH + Benzoylsuccinyl-CoA  (cytosol)
   Genes: NP_415913.1 and (NP_416843.1 or NP_418288.1)
   KEGG R05575; MetaNetX MNXR109693

48. cis-2-Methyl-5-isopropylhexa-2,5-dienoyl-CoA hydro-lyase (rxn04274_c0), EC 4.2.1.17
   H2O + cis-2-Methyl-5-isopropylhexa-2,5-dienoyl-CoA <=> 3-Hydroxy-2,6-dimethyl-5-methylene-heptanoyl-CoA  (cytosol)
   Genes: (NP_415911.1 or NP_415912.1) and (NP_416843.1 or NP_418288.1)
   KEGG R06411; MetaNetX MNXR110228

49. trans-2-Methyl-5-isopropylhexa-2,5-dienoyl-CoA hydro-lyase (rxn04275_c0), EC 4.2.1.17
   H2O + trans-2-Methyl-5-isopropylhexa-2,5-dienoyl-CoA <=> 3-Hydroxy-2,6-dimethyl-5-methylene-heptanoyl-CoA  (cytosol)
   Genes: (NP_415911.1 or NP_415912.1) and (NP_416843.1 or NP_418288.1)
   KEGG R06412; MetaNetX MNXR110229

50. (S)-3-hydroxyacyl-CoA:NAD+ oxidoreductase (rxn04750_c0), EC 1.1.1.35
   H+ + NADH + 3-Oxoadipyl-CoA => NAD + (3S)-3-Hydroxyadipyl-CoA  (cytosol)
   Genes: NP_415913.1 and (NP_416843.1 or NP_418288.1)
   KEGG R06941; MetaNetX MNXR100555

51. (3S)-3-hydroxyacyl-CoA hydro-lyase (rxn04751_c0), EC 4.2.1.17
   H2O + 5-Carboxy-2-pentenoyl-CoA <=> H+ + (3S)-3-Hydroxyadipyl-CoA  (cytosol)
   Genes: (NP_415911.1 or NP_415912.1) and (NP_416843.1 or NP_418288.1)
   MetaNetX MNXR110666

52. (3S)-3-Hydroxyacyl-CoA hydro-lyase (rxn06216_c0), EC 4.2.1.17
   (S)-3-Hydroxyacyl-CoA <=> H2O + trans-2-Enoyl-CoA  (cytosol)
   Genes: (NP_415911.1 or NP_415912.1) and (NP_416843.1 or NP_418288.1)
   KEGG R02685; MetaNetX MNXR107667

53. (3R)-3-Hydroxyacyl-CoA hydro-lyase (rxn06347_c0), EC 4.2.1.17
   (R)-3-Hydroxyacyl-CoA <=> H2O + cis-2,3-Dehydroacyl-CoA  (cytosol)
   Genes: (NP_415911.1 or NP_415912.1) and (NP_416843.1 or NP_418288.1)
   KEGG R03224; MetaNetX MNXR108030

54. (S)-3-Hydroxycapryloyl-CoA 3-epimerase (rxn06778_c0), EC 5.1.2.3
   (S)-3-Hydroxycapryloyl-CoA <=> (R)-3-Hydroxycapryloyl-CoA  (cytosol)
   Genes: NP_416843.1 or NP_418288.1

55. rxn07679 (rxn07679_c0), EC 4.2.1.17
   3-Hydroxy-OPC8-CoA <=> H2O + trans-2-Enoyl-OPC8-CoA  (cytosol)
   Genes: (NP_415911.1 or NP_415912.1) and (NP_416843.1 or NP_418288.1)
   KEGG R07889; MetaNetX MNXR111472

56. rxn07683 (rxn07683_c0), EC 4.2.1.17
   3-Hydroxy-OPC6-CoA <=> H2O + trans-2-Enoyl-OPC6-CoA  (cytosol)
   Genes: (NP_415911.1 or NP_415912.1) and (NP_416843.1 or NP_418288.1)
   KEGG R07893; MetaNetX MNXR111476

57. rxn07687 (rxn07687_c0), EC 4.2.1.17
   3-Hydroxy-OPC4-CoA <=> H2O + trans-2-Enoyl-OPC4-CoA  (cytosol)
   Genes: (NP_415911.1 or NP_415912.1) and (NP_416843.1 or NP_418288.1)
   KEGG R07897; MetaNetX MNXR111480

58. 3-hydroxy-5-methylhex-4-enoyl-CoA hydro-lyase (rxn07882_c0), EC 4.2.1.17
   H2O + (2E)-5-Methylhexa-2,4-dienoyl-CoA <=> 3-Hydroxy-5-methylhex-4-enoyl-CoA  (cytosol)
   Genes: (NP_415911.1 or NP_415912.1) and (NP_416843.1 or NP_418288.1)
   KEGG R08093; MetaNetX MNXR111672

59. 3-hydroxy-5-methylhex-4-enoyl-CoA:NAD+ oxidoreductase (rxn07883_c0), EC 1.1.1.35
   NAD + 3-Hydroxy-5-methylhex-4-enoyl-CoA <=> H+ + NADH + 5-Methyl-3-oxo-4-hexenoyl-CoA  (cytosol)
   Genes: NP_415913.1 and (NP_416843.1 or NP_418288.1)
   KEGG R08094; MetaNetX MNXR111673

60. 3-hydroxyacyl-CoA dehydratase (3-hydroxyoctadecanoyl-CoA) (rxn08413_c0), EC 4.2.1.17
   (S)-3-Hydroxyoctadecanoyl-CoA <=> H2O + (2E)-Octadecenoyl-CoA  (cytosol)
   Genes: (NP_415911.1 or NP_415912.1) and (NP_416843.1 or NP_418288.1)

61. 3-hydroxyacyl-CoA dehydrogenase (3-oxooctadecanoyl-CoA) (rxn08700_c0), EC 1.1.1.35
   NAD + (S)-3-Hydroxyoctadecanoyl-CoA => H+ + NADH + 3-Oxostearoyl-CoA  (cytosol)
   Genes: NP_415913.1 and (NP_416843.1 or NP_418288.1)

62. 3-ketoacyl-CoA thiolase (rxn08767_c0), EC 2.3.1.16
   CoA + 3-Oxostearoyl-CoA => H+ + Acetyl-CoA + Palmitoyl-CoA  (cytosol)
   Genes: NP_415915.1 or NP_416728.1 or NP_416844.1 or NP_417321.2 or YP_026272.1

63. hexadecenoyl-coa cis-trans isomerization (rxn08706_c0), EC 5.3.3.8
   Hexadecenoyl-CoA => H+ + (2E)-Hexadecenoyl-CoA  (cytosol)
   Genes: NP_416843.1 or NP_418288.1

64. Octadecenoyl-coa cis-trans isomerization (rxn09038_c0), EC 5.3.3.8
   Octadecenoyl-CoA => (2E)-Octadecenoyl-CoA  (cytosol)
   Genes: NP_416843.1 or NP_418288.1

65. tetradecenoyl-coa cis-trans isomerization (rxn09288_c0), EC 5.3.3.8
   Tetradecenoyl-CoA => H+ + (2E)-Tetradecenoyl-CoA  (cytosol)
   Genes: NP_416843.1 or NP_418288.1

66. Enoyl-CoA hydratase (rxn11152_c0), EC 4.2.1.17
   H2O + H+ + Methacrylyl-CoA <=> 3-Hydroxyisobutyryl-CoA  (cytosol)
   Genes: (NP_415911.1 or NP_415912.1) and (NP_416843.1 or NP_418288.1)

67. 3-Hydroxy-2-methylpropanoate:NAD+ oxidoreductase (rxn15510_c0), EC 1.1.1.35
   NAD + (2R)-3-hydroxy-2-methylpropanoate <=> H+ + NADH + (2S)-2-methyl-3-oxopropanoate  (cytosol)
   Genes: NP_415913.1 and (NP_416843.1 or NP_418288.1)

Genes: NP_415915.1, NP_416728.1, NP_416844.1, NP_417321.2, YP_026272.1, NP_415913.1, NP_416843.1, NP_418288.1, NP_415911.1, NP_415912.1